bin31_SPAdes_re-assembly_contigs.fa_assembly.RAST.mdl (vicru93/Community-scale-metabolic-modelling-in-AD): Glycerophospholipid metabolism
Organism: an organism or community that the file does not name
31 reactions and 16 genes.
The model file names no subsystems; reactions are grouped by the subsystem or pathway that their identifiers have in BiGG, VMH, KEGG or MetaCyc, so a group may be only a fragment of its pathway.

reaction | equation | compartment | EC | gene rule | PMID
rxn08308_c0: CDP-diacylglycerol synthetase (n-C14:1) | CTP + 1,2-ditetradec-7-enoyl-sn-glycerol 3-phosphate -> PPi + H+ + CDP-1,2-ditetradec-7-enoylglycerol | cytosol | 2.7.7.41 | bin31_SPAdes_re-assembly_contigs.fa_assembly.RAST.CDS.144 and bin31_SPAdes_re-assembly_contigs.fa_assembly.RAST.CDS.144_mRNA | -
rxn09207_c0: Phosphatidylserine syntase (n-C14:1) | L-Serine + CDP-1,2-ditetradec-7-enoylglycerol -> CMP + 2 H+ + phosphatidylserine ditetradec-7-enoyl | cytosol | 2.7.8.8 | bin31_SPAdes_re-assembly_contigs.fa_assembly.RAST.CDS.1665_mRNA and bin31_SPAdes_re-assembly_contigs.fa_assembly.RAST.CDS.1665 | -
rxn09199_c0: Phosphatidylserine decarboxylase (n-C14:1) | 2 H+ + phosphatidylserine ditetradec-7-enoyl -> CO2 + phosphatidylethanolamine ditetradec-7-enoyl | cytosol | 4.1.1.65 | bin31_SPAdes_re-assembly_contigs.fa_assembly.RAST.CDS.145 and bin31_SPAdes_re-assembly_contigs.fa_assembly.RAST.CDS.145_mRNA | -
rxn00612_c0: sn-Glycerol-3-phosphate:NADP+ 2-oxidoreductase | NADP + Glycerol-3-phosphate <-> NADPH + H+ + Glycerone-phosphate | cytosol | 1.1.1.94 | bin31_SPAdes_re-assembly_contigs.fa_assembly.RAST.CDS.2227_mRNA and bin31_SPAdes_re-assembly_contigs.fa_assembly.RAST.CDS.2227 | -
rxn00611_c0: sn-Glycerol-3-phosphate:NAD+ 2-oxidoreductase | NAD + Glycerol-3-phosphate <-> NADH + H+ + Glycerone-phosphate | cytosol | 1.1.1.8, 1.1.1.94 | bin31_SPAdes_re-assembly_contigs.fa_assembly.RAST.CDS.2227_mRNA and bin31_SPAdes_re-assembly_contigs.fa_assembly.RAST.CDS.2227 | -
rxn08311_c0: CDP-diacylglycerol synthetase (n-C18:0) | CTP + 1,2-dioctadecanoyl-sn-glycerol 3-phosphate -> PPi + H+ + CDP-1,2-dioctadecanoylglycerol | cytosol | 2.7.7.41 | bin31_SPAdes_re-assembly_contigs.fa_assembly.RAST.CDS.144 and bin31_SPAdes_re-assembly_contigs.fa_assembly.RAST.CDS.144_mRNA | -
rxn09210_c0: Phosphatidylserine syntase (n-C18:0) | L-Serine + CDP-1,2-dioctadecanoylglycerol -> CMP + 2 H+ + phosphatidylserine dioctadecanoyl | cytosol | 2.7.8.8 | bin31_SPAdes_re-assembly_contigs.fa_assembly.RAST.CDS.1665_mRNA and bin31_SPAdes_re-assembly_contigs.fa_assembly.RAST.CDS.1665 | -
rxn09202_c0: Phosphatidylserine decarboxylase (n-C18:0) | 2 H+ + phosphatidylserine dioctadecanoyl -> CO2 + phosphatidylethanolamine dioctadecanoyl | cytosol | 4.1.1.65 | bin31_SPAdes_re-assembly_contigs.fa_assembly.RAST.CDS.145 and bin31_SPAdes_re-assembly_contigs.fa_assembly.RAST.CDS.145_mRNA | -
rxn09113_c0: Phosphatidylglycerol synthase (n-C18:0) | Glycerol-3-phosphate + CDP-1,2-dioctadecanoylglycerol -> CMP + Phosphatidylglycerophosphate dioctadecanoyl | cytosol | 2.7.8.5 | - | -
rxn09106_c0: phosphatidylglycerol phosphate phosphatase (n-C18:0) | Phosphatidylglycerophosphate dioctadecanoyl + H2O -> Phosphate + H+ + Phosphatidylglycerol dioctadecanoyl | cytosol | 3.1.3.27 | - | -
rxn08306_c0: CDP-diacylglycerol synthetase (n-C12:0) | CTP + 1,2-didodecanoyl-sn-glycerol 3-phosphate -> PPi + H+ + CDP-1,2-didodecanoylglycerol | cytosol | 2.7.7.41 | bin31_SPAdes_re-assembly_contigs.fa_assembly.RAST.CDS.144 and bin31_SPAdes_re-assembly_contigs.fa_assembly.RAST.CDS.144_mRNA | -
rxn09205_c0: Phosphatidylserine syntase (n-C12:0) | L-Serine + CDP-1,2-didodecanoylglycerol -> CMP + 2 H+ + phosphatidylserine didodecanoyl | cytosol | 2.7.8.8 | bin31_SPAdes_re-assembly_contigs.fa_assembly.RAST.CDS.1665_mRNA and bin31_SPAdes_re-assembly_contigs.fa_assembly.RAST.CDS.1665 | -
rxn09197_c0: Phosphatidylserine decarboxylase (n-C12:0) | 2 H+ + phosphatidylserine didodecanoyl -> CO2 + phosphatidylethanolamine didodecanoyl | cytosol | 4.1.1.65 | bin31_SPAdes_re-assembly_contigs.fa_assembly.RAST.CDS.145 and bin31_SPAdes_re-assembly_contigs.fa_assembly.RAST.CDS.145_mRNA | -
rxn08546_c0: glycerol-3-phosphate acyltransferase (C12:0) | Glycerol-3-phosphate + Dodecanoyl-ACP -> ACP + 1-dodecanoyl-sn-glycerol 3-phosphate | cytosol | 2.3.1.15 | bin31_SPAdes_re-assembly_contigs.fa_assembly.RAST.CDS.185_mRNA and bin31_SPAdes_re-assembly_contigs.fa_assembly.RAST.CDS.185 and bin31_SPAdes_re-assembly_contigs.fa_assembly.RAST.CDS.738 and bin31_SPAdes_re-assembly_contigs.fa_assembly.RAST.CDS.738_mRNA | -
rxn08120_c0: apolipoprotein N-acyltransferase (phosphatidylglycerol, periplasm) | applipoprotein + Phosphatidylglycerol dihexadecanoyl <-> H+ + Lipoprotein + 2-Acyl-sn-glycero-3-phosphoglycerol hexadecanoyl | cytosol | - | bin31_SPAdes_re-assembly_contigs.fa_assembly.RAST.CDS.2067_mRNA and bin31_SPAdes_re-assembly_contigs.fa_assembly.RAST.CDS.2067 | -
rxn08119_c0: apolipoprotein N-acyltransferase (phosphatidylethanolamine, periplasm) | applipoprotein + phosphatidylethanolamine dihexadecanoyl <-> H+ + Lipoprotein + 2-Acyl-sn-glycero-3-phosphoethanolamine (n-C16:0) | cytosol | - | bin31_SPAdes_re-assembly_contigs.fa_assembly.RAST.CDS.2067_mRNA and bin31_SPAdes_re-assembly_contigs.fa_assembly.RAST.CDS.2067 | -
rxn08310_c0: CDP-diacylglycerol synthetase (n-C16:1) | CTP + 1,2-dihexadec-9-enoyl-sn-glycerol 3-phosphate -> PPi + H+ + CDP-1,2-dihexadec-9-enoylglycerol | cytosol | 2.7.7.41 | bin31_SPAdes_re-assembly_contigs.fa_assembly.RAST.CDS.144 and bin31_SPAdes_re-assembly_contigs.fa_assembly.RAST.CDS.144_mRNA | -
rxn09209_c0: Phosphatidylserine syntase (n-C16:1) | L-Serine + CDP-1,2-dihexadec-9-enoylglycerol -> CMP + 2 H+ + phosphatidylserine dihexadec-9-enoyl | cytosol | 2.7.8.8 | bin31_SPAdes_re-assembly_contigs.fa_assembly.RAST.CDS.1665_mRNA and bin31_SPAdes_re-assembly_contigs.fa_assembly.RAST.CDS.1665 | -
rxn09201_c0: Phosphatidylserine decarboxylase (n-C16:1) | 2 H+ + phosphatidylserine dihexadec-9-enoyl -> CO2 + phosphatidylethanolamine dihexadec-9enoyl | cytosol | 4.1.1.65 | bin31_SPAdes_re-assembly_contigs.fa_assembly.RAST.CDS.145 and bin31_SPAdes_re-assembly_contigs.fa_assembly.RAST.CDS.145_mRNA | -
rxn08312_c0: CDP-diacylglycerol synthetase (n-C18:1) | CTP + 1,2-dioctadec-11-enoyl-sn-glycerol 3-phosphate -> PPi + H+ + CDP-1,2-dioctadec-11-enoylglycerol | cytosol | 2.7.7.41 | bin31_SPAdes_re-assembly_contigs.fa_assembly.RAST.CDS.144 and bin31_SPAdes_re-assembly_contigs.fa_assembly.RAST.CDS.144_mRNA | -
rxn09211_c0: Phosphatidylserine syntase (n-C18:1) | L-Serine + CDP-1,2-dioctadec-11-enoylglycerol -> CMP + 2 H+ + phosphatidylserine dioctadec-11-enoyl | cytosol | 2.7.8.8 | bin31_SPAdes_re-assembly_contigs.fa_assembly.RAST.CDS.1665_mRNA and bin31_SPAdes_re-assembly_contigs.fa_assembly.RAST.CDS.1665 | -
rxn09203_c0: Phosphatidylserine decarboxylase (n-C18:1) | 2 H+ + phosphatidylserine dioctadec-11-enoyl -> CO2 + phosphatidylethanolamine dioctadec-11-enoyl | cytosol | 4.1.1.65 | bin31_SPAdes_re-assembly_contigs.fa_assembly.RAST.CDS.145 and bin31_SPAdes_re-assembly_contigs.fa_assembly.RAST.CDS.145_mRNA | -
rxn08309_c0: CDP-diacylglycerol synthetase (n-C16:0) | CTP + 1,2-dihexadecanoyl-sn-glycerol 3-phosphate -> PPi + H+ + CDP-1,2-dihexadecanoylglycerol | cytosol | 2.7.7.41 | bin31_SPAdes_re-assembly_contigs.fa_assembly.RAST.CDS.144 and bin31_SPAdes_re-assembly_contigs.fa_assembly.RAST.CDS.144_mRNA | -
rxn09208_c0: Phosphatidylserine syntase (n-C16:0) | L-Serine + CDP-1,2-dihexadecanoylglycerol -> CMP + 2 H+ + phosphatidylserine dihexadecanoyl | cytosol | 2.7.8.8 | bin31_SPAdes_re-assembly_contigs.fa_assembly.RAST.CDS.1665_mRNA and bin31_SPAdes_re-assembly_contigs.fa_assembly.RAST.CDS.1665 | -
rxn09200_c0: Phosphatidylserine decarboxylase (n-C16:0) | 2 H+ + phosphatidylserine dihexadecanoyl -> CO2 + phosphatidylethanolamine dihexadecanoyl | cytosol | 4.1.1.65 | bin31_SPAdes_re-assembly_contigs.fa_assembly.RAST.CDS.145 and bin31_SPAdes_re-assembly_contigs.fa_assembly.RAST.CDS.145_mRNA | -
rxn08548_c0: glycerol-3-phosphate acyltransferase (C14:1) | 2 H+ + Glycerol-3-phosphate + Tetradecenoyl-ACP -> ACP + 1-tetradec-7-enoyl-sn-glycerol 3-phosphate | cytosol | 2.3.1.15 | bin31_SPAdes_re-assembly_contigs.fa_assembly.RAST.CDS.185_mRNA and bin31_SPAdes_re-assembly_contigs.fa_assembly.RAST.CDS.185 and bin31_SPAdes_re-assembly_contigs.fa_assembly.RAST.CDS.738 and bin31_SPAdes_re-assembly_contigs.fa_assembly.RAST.CDS.738_mRNA | -
rxn08549_c0: glycerol-3-phosphate acyltransferase (C16:0) | 2 H+ + Glycerol-3-phosphate + Palmitoyl-ACP -> ACP + 1-hexadecanoyl-sn-glycerol 3-phosphate | cytosol | 2.3.1.15 | bin31_SPAdes_re-assembly_contigs.fa_assembly.RAST.CDS.185_mRNA and bin31_SPAdes_re-assembly_contigs.fa_assembly.RAST.CDS.185 and bin31_SPAdes_re-assembly_contigs.fa_assembly.RAST.CDS.738 and bin31_SPAdes_re-assembly_contigs.fa_assembly.RAST.CDS.738_mRNA | -
rxn08307_c0: CDP-diacylglycerol synthetase (n-C14:0) | CTP + 1,2-ditetradecanoyl-sn-glycerol 3-phosphate -> PPi + H+ + CDP-1,2-ditetradecanoylglycerol | cytosol | 2.7.7.41 | bin31_SPAdes_re-assembly_contigs.fa_assembly.RAST.CDS.144 and bin31_SPAdes_re-assembly_contigs.fa_assembly.RAST.CDS.144_mRNA | -
rxn09206_c0: Phosphatidylserine syntase (n-C14:0) | L-Serine + CDP-1,2-ditetradecanoylglycerol -> CMP + 2 H+ + phosphatidylserine ditetradecanoyl | cytosol | 2.7.8.8 | bin31_SPAdes_re-assembly_contigs.fa_assembly.RAST.CDS.1665_mRNA and bin31_SPAdes_re-assembly_contigs.fa_assembly.RAST.CDS.1665 | -
rxn09198_c0: Phosphatidylserine decarboxylase (n-C14:0) | 2 H+ + phosphatidylserine ditetradecanoyl -> CO2 + phosphatidylethanolamine ditetradecanoyl | cytosol | 4.1.1.65 | bin31_SPAdes_re-assembly_contigs.fa_assembly.RAST.CDS.145 and bin31_SPAdes_re-assembly_contigs.fa_assembly.RAST.CDS.145_mRNA | -
rxn08122_c0: aldose reductase (acetol) | NADH + H+ + Acetol <-> NAD + (R)-1,2-Propanediol | cytosol | - | bin31_SPAdes_re-assembly_contigs.fa_assembly.RAST.CDS.228 and bin31_SPAdes_re-assembly_contigs.fa_assembly.RAST.CDS.228_mRNA | -